Organism: Saccharomyces cerevisiae S288C
Source: YMDB

Reactions of these enzymes among the pathway's metabolites
1. PA(14:1(9Z)/16:0) + Hydrogen Ion + Cytidine triphosphate => Pyrophosphate + CDP-DG(14:1(9Z)/16:0); enzyme: Phosphatidate cytidylyltransferase (CDS1), Phosphatidate cytidylyltransferase, mitochondrial (TAM41)
2. CDP-DG(14:1(9Z)/16:0) + Glycerol 3-phosphate => PGP(14:1(9Z)/16:0) + Hydrogen Ion + Cytidine monophosphate; enzyme: CDP-diacylglycerol--glycerol-3-phosphate 3-phosphatidyltransferase (PGS1)
3. PGP(14:1(9Z)/16:0) + Water => Phosphate + PG(14:1(9Z)/16:0); enzyme: Phosphatidylglycerophosphatase GEP4, mitochondrial (GEP4)
4. PG(14:1(9Z)/16:0) + CDP-DG(18:1(11Z)/18:1(11Z)) => Cytidine monophosphate + Hydrogen Ion + CL(14:1(9Z)/16:0/18:1(11Z)/18:1(11Z)); enzyme: Cardiolipin synthase (CRD1)
5. CL(14:1(9Z)/16:0/18:1(11Z)/18:1(11Z)) => 1-MLCL(0:0/16:0/16:0/16:0); enzyme: Cld1p (N1P9W4)
6. 2-MLCL(16:0/16:0/16:0/0:0) => CL(14:1(9Z)/16:0/18:1(11Z)/18:1(11Z)); enzyme: Taz1p (N1NWI7)

Proteins
Probable 1-acyl-sn-glycerol-3-phosphate acyltransferase (SLC1, YDL052C, P33333); Glycerol-3-phosphate O-acyltransferase 1 (GPT1, YBL011W, P32784); Glycerol-3-phosphate O-acyltransferase 2 (GPT2, YKR067W, P36148); Lysophospholipid acyltransferase (ALE1, YOR175C, Q08548); CDP-diacylglycerol--glycerol-3-phosphate 3-phosphatidyltransferase (PGS1, YCL004W, P25578); Phosphatidate cytidylyltransferase (CDS1, YBR029C, P38221); Cardiolipin synthase (CRD1, YDL142C, Q07560); Lipase 5 (TGL5, YOR081C, Q12043); Lipase 4 (TGL4, YKR089C, P36165); Phosphatidylglycerophosphatase GEP4, mitochondrial (GEP4, YHR100C, P38812); Taz1p (N1NWI7); Cld1p (N1P9W4); Mitochondrial distribution and morphology protein 35 (MDM35, YKL053C-A, O60200); Mitochondrial distribution and morphology protein 10 (MDM10, YAL010C, P18409); Maintenance of mitochondrial morphology protein 1 (MMM1, YLL006W, P41800); Mitochondrial distribution and morphology protein 34 (MDM34, YGL219C, P53083); Phosphatidate cytidylyltransferase, mitochondrial (TAM41, YGR046W, P53230); Protein UPS1, mitochondrial (UPS1, YLR193C, Q05776); Lysophosphatidic acid:oleoyl-CoA acyltransferase 1 (LOA1, YPR139C, Q06508); Mitochondrial distribution and morphology protein 12 (MDM12, YOL009C, Q92328)

Metabolites
Coenzyme A; Glycerol 3-phosphate; Pyrophosphate; LPA(16:0/0:0); Cytidine triphosphate; Palmityl-CoA; Dihydroxyacetone phosphate; Cytidine monophosphate; NADPH; NADP; hexadec-2-enoyl-CoA; palmitoyl-CoA; hydron; water; phosphate; PA(14:1(9Z)/16:0); PA(16:0/16:1(9Z)); CL(14:1(9Z)/16:0/18:1(11Z)/18:1(11Z)); 1-MLCL(0:0/16:0/16:0/16:0); 2-MLCL(16:0/16:0/16:0/0:0); CDP-DG(14:1(9Z)/16:0); CDP-DG(18:1(11Z)/18:1(11Z)); PGP(14:1(9Z)/16:0); PG(14:1(9Z)/16:0); Glycerone phosphate

Pathway: Cardiolipin Biosynthesis CL(14:1(9Z)/16:0/18:1(11Z)/18:1(11Z)) (PW011053)